AGORA2 Facklamia hominis CCUG 36813: Folate metabolism
Organism: Facklamia hominis CCUG 36813
22 reactions and 15 genes.

1. alkaline phosphatase (Dihydroneopterin) (AKP1), EC 3.1.3.1
   7,8-dihydroneopterin 3-triphosphate(4-) + 3 H2O → Dihydroneopterin + 2 H+ + 3 phosphate  (cytosol)
   Genes: HMPREF9706_RS02820

2. dihydroneopterin aldolase (DHNPA), EC 4.1.2.25
   Dihydroneopterin → 2-Amino-4-hydroxy-6-hydroxymethyl-7,8-dihydropteridine + glycolaldehyde  (cytosol)
   Genes: folB

3. dihydropteroate synthase (DHPS), EC 2.5.1.15
   2-Amino-4-hydroxy-6-hydroxymethyl-7,8-dihydropteridine + 4-Aminobenzoate → Dihydropteroate + H2O  (cytosol)
   Genes: folP

4. dihydrofolate synthase (DHFS), EC 6.3.2.12
   ATP + Dihydropteroate + L-glutamate → ADP + 7,8-Dihydrofolate + H+ + phosphate  (cytosol)
   Genes: (HMPREF9706_RS02095 or HMPREF9706_RS00880) and (HMPREF9706_RS00880 or HMPREF9706_RS02095)

5. dihydrofolate reductase (DHFOR2), EC 1.5.1.3
   7,8-Dihydrofolate + NADP+ ⇌ Folate + NADPH  (cytosol)
   Genes: HMPREF9706_RS01835

6. Dihydrofolate Reductase (DHFR), EC 1.5.1.3
   7,8-Dihydrofolate + H+ + NADPH ⇌ NADP+ + 5,6,7,8-Tetrahydrofolate  (cytosol)
   Genes: HMPREF9706_RS01835

7. TetrahydrofolateL-glutamate gamma-ligase (ADP-forming) (FPGS_tm), EC 6.3.2.17
   ATP + L-glutamate + 5,6,7,8-Tetrahydrofolate → ADP + H+ + phosphate + Tetrahydrofolyl-[Glu](2)  (cytosol)
   Genes: (HMPREF9706_RS00880 or HMPREF9706_RS02095) and (HMPREF9706_RS02095 or HMPREF9706_RS00880)

8. Formate-Tetrahydrofolate Ligase (FTHFL), EC 6.3.2.17
   ATP + Formate + 5,6,7,8-Tetrahydrofolate → 10-Formyltetrahydrofolate + ADP + phosphate  (cytosol)
   Genes: HMPREF9706_RS04205

9. Folylpolyglutamate Synthetase (10Fthf) (FPGS7), EC 6.3.2.17
   10-Formyltetrahydrofolate + ATP + 4 L-glutamate → 10-formyltetrahydrofolate-[Glu](5) + ADP + 3 H2O + H+ + phosphate  (cytosol)
   Genes: (HMPREF9706_RS00880 or HMPREF9706_RS02095) and (HMPREF9706_RS00880 or HMPREF9706_RS02095)

10. Methenyltetrahydrofolate Cyclohydrolase (MTHFC), EC 3.5.4.9
   H2O + 5,10-Methenyltetrahydrofolate ⇌ 10-Formyltetrahydrofolate + H+  (cytosol)
   Genes: HMPREF9706_RS04205 or (HMPREF9706_RS04200 and HMPREF9706_RS04200)

11. 2-amino-4-hydroxy-6-hydroxymethyldihydropteridine diphosphokinase (HPPK), EC 2.7.6.3
   2-Amino-4-hydroxy-6-hydroxymethyl-7,8-dihydropteridine + ATP → 2-Amino-4-hydroxy-6-hydroxymethyl-7,8-dihydropteridine diphosphate + AMP + H+  (cytosol)
   Genes: folK

12. dihydropteroate synthase (FOLD3), EC 2.5.1.15
   2-Amino-4-hydroxy-6-hydroxymethyl-7,8-dihydropteridine diphosphate + 4-Aminobenzoate → Dihydropteroate + Diphosphate  (cytosol)
   Genes: folP

13. Dihydroneopterin triphosphate pyrophosphatase (DNTPPA), EC 3.6.1.-
   7,8-dihydroneopterin 3-triphosphate(4-) + H2O → Dihydroneopterin monophosphate + H+ + Diphosphate  (cytosol)
   Genes: HMPREF9706_RS00885

14. Dihydroneopterin monophosphate dephosphorylase (DNMPPA), EC 3.6.1.-
   Dihydroneopterin monophosphate + H2O → Dihydroneopterin + phosphate  (cytosol)
   Genes: HMPREF9706_RS00885

15. aminomethyltransferase (FOMETR)
   5-formyltetrahydrofolate(2-) + H+ ⇌ H2O + 5,10-Methenyltetrahydrofolate  (cytosol)
   Genes: HMPREF9706_RS07260 or glyA

16. Formiminotetrahydrofolate Cyclodeaminase (Ec 4.3.1.4) (FORTHFC), EC 3.2.1.18
   5-Formiminotetrahydrofolate + 2 H+ ⇌ 5,10-Methenyltetrahydrofolate + Ammonium  (cytosol)
   Genes: HMPREF9706_RS04195

17. Methylenetetrahydrofolate Dehydrogenase (NADP) (MTHFD), EC 1.5.1.5
   5,10-Methylenetetrahydrofolate + NADP+ ⇌ 5,10-Methenyltetrahydrofolate + NADPH  (cytosol)
   Genes: HMPREF9706_RS04200 and HMPREF9706_RS04200

18. 5-Formethyltetrahydrofolate Cyclo-Ligase (FTHFCL), EC 6.3.3.2
   5-formyltetrahydrofolate(2-) + ATP → ADP + 5,10-Methenyltetrahydrofolate + phosphate  (cytosol)
   Genes: HMPREF9706_RS01870

19. GTP 7, 8-8, 9-Dihydrolase (r0120), EC 3.5.4.16
   GTP + H2O → Formamidopyrimidine nucleoside triphosphate  (cytosol)
   Genes: folE

20. Formamidopyrimidine Nucleoside Triphosphate 7, 8-8, 9-Dihydrolase (r0775), EC 3.5.4.16
   Formamidopyrimidine nucleoside triphosphate + H2O → 2,5-Diaminopyrimidine nucleoside triphosphate + Formate + H+  (cytosol)
   Genes: folE

21. GTP 7, 8-8, 9-Dihydrolase (r0777), EC 3.5.4.16
   2,5-Diaminopyrimidine nucleoside triphosphate → 2,5-Diamino-6-(5-triphosphoryl-3,4-trihydroxy-2-oxopentyl)- amino-4-oxopyrimidine  (cytosol)
   Genes: folE

22. 2-Amino-4-Hydroxy-6- (Erythro-1, 2, 3-Trihydroxypropyl) Dihydropteridine Triphosphate 7, 8-8, 9-Dihydrolase (r0708), EC 3.5.4.16
   7,8-dihydroneopterin 3-triphosphate(4-) + H2O → 2,5-Diamino-6-(5-triphosphoryl-3,4-trihydroxy-2-oxopentyl)- amino-4-oxopyrimidine  (cytosol)
   Genes: folE

Genes: HMPREF9706_RS02820, HMPREF9706_RS01835, HMPREF9706_RS02095, HMPREF9706_RS00880, folB, folP, HMPREF9706_RS00885, HMPREF9706_RS07260, glyA, HMPREF9706_RS04195, HMPREF9706_RS01870, HMPREF9706_RS04205, folK, HMPREF9706_RS04200, folE